Plant polysaccharide degradation in Enterococcus faecalis TX0017
Subsystem of AGORA2 Enterococcus faecalis TX0017, a genome-scale metabolic model of Enterococcus faecalis TX0017, version 2.01. It holds 6 reactions and 3 genes.

- Apigenin 7-O-beta-D-glucoside + UDP-apiose <-> Apigenin 7-O-[beta-D-apiosyl-(1->2)-beta-D-glucoside] + H+ + UDP in the cytosol. UDP-apiose:apigenin 7-O-beta-D-glucoside 2-O-beta-D-apiofuranosyltransferase, encoded by HMPREF9500_RS11965.
- Digalacturonate + H2O <-> 2 D-Galacturonate in the cytosol. Digalacturonate hydrolase, encoded by HMPREF9500_RS04160.
- 2 H2O + Kestose (2 fru, 1 glc inulin-type fructo-oligosaccharide) -> 2 D-Fructose + D-glucose in the extracellular space. Beta-2-1 fructan degradation, extracellular (EC 3.2.1.65), no gene assigned.
- 4 H2O + Kestopentaose (4 fru, 1 glc inulin-type fructo-oligosaccharide) -> 4 D-Fructose + D-glucose in the extracellular space. Beta-2-1 fructan degradation, extracellular (EC 3.2.1.65), no gene assigned.
- 3 H2O + Kestotetraose (3 fru, 1 glc inulin-type fructo-oligosaccharide) -> 3 D-Fructose + D-glucose in the extracellular space. Beta-2-1 fructan degradation, extracellular (EC 3.2.1.65), no gene assigned.
- H2O + Sucrose -> D-Fructose + D-glucose in the cytosol. sucrose hydrolyzing enzyme (EC 3.2.1.26), encoded by WP_002384461.1.